Pathway: Riboflavin metabolism - Methylomonas sp. UP202
KEGG pathway meup00740
Organism: Methylomonas sp. UP202 (Prokaryotes > Bacteria > other Gammaproteobacteria > Methylomonas)
Derived from the reference map by orthology, which does not show that the pathway is active here.
Only part of this genome's gene assignments is listed here.
Class: Metabolism > Metabolism of cofactors and vitamins

Riboflavin biosynthesis, plants and bacteria, GTP => riboflavin/FMN/FAD (module M00125, partly present):
1) GTP => 2,5-Diamino-6-(5-phospho-D-ribosylamino)pyrimidin-4(3H)-one. GTP + 4 H2O <=> Formate + 2,5-Diamino-6-(5-phospho-D-ribosylamino)pyrimidin-4(3H)-one + 2 Orthophosphate (R00425, EC 3.5.4.25). Catalysed by GTP cyclohydrolase II: ribA (QC632_24055); 3,4-dihydroxy 2-butanone 4-phosphate synthase / GTP cyclohydrolase II: ribBA (QC632_06555).
2) 2,5-Diamino-6-(5-phospho-D-ribosylamino)pyrimidin-4(3H)-one => 5-Amino-6-(5'-phosphoribosylamino)uracil. 2,5-Diamino-6-(5-phospho-D-ribosylamino)pyrimidin-4(3H)-one + H2O <=> 5-Amino-6-(5'-phosphoribosylamino)uracil + Ammonia (R03459, EC 3.5.4.26). Catalysed by diaminohydroxyphosphoribosylaminopyrimidine deaminase / 5-amino-6-(5-phosphoribosylamino)uracil reductase: ribD (QC632_06545).
3) 5-Amino-6-(5'-phosphoribosylamino)uracil => 5-Amino-6-(5'-phospho-D-ribitylamino)uracil. 5-Amino-6-(5'-phospho-D-ribitylamino)uracil + NADP+ <=> 5-Amino-6-(5'-phosphoribosylamino)uracil + NADPH + H+ (R03458, EC 1.1.1.193). Catalysed by diaminohydroxyphosphoribosylaminopyrimidine deaminase / 5-amino-6-(5-phosphoribosylamino)uracil reductase: ribD.
4) 5-Amino-6-(5'-phospho-D-ribitylamino)uracil => 5-Amino-6-(1-D-ribitylamino)uracil. Reaction R07280.
5) New starting compound: D-Ribulose 5-phosphate => L-3,4-Dihydroxybutan-2-one 4-phosphate. D-Ribulose 5-phosphate <=> L-3,4-Dihydroxybutan-2-one 4-phosphate + Formate (R07281, EC 4.1.99.12). Catalysed by 3,4-dihydroxy 2-butanone 4-phosphate synthase: ribB (QC632_13225); 3,4-dihydroxy 2-butanone 4-phosphate synthase / GTP cyclohydrolase II: ribBA.
6) 5-Amino-6-(1-D-ribitylamino)uracil + L-3,4-Dihydroxybutan-2-one 4-phosphate => 6,7-Dimethyl-8-(D-ribityl)lumazine. 5-Amino-6-(1-D-ribitylamino)uracil + L-3,4-Dihydroxybutan-2-one 4-phosphate <=> 6,7-Dimethyl-8-(D-ribityl)lumazine + 2 H2O + Orthophosphate (R04457, EC 2.5.1.78). Catalysed by 6,7-dimethyl-8-ribityllumazine synthase: ribE (QC632_06560).
7) 6,7-Dimethyl-8-(D-ribityl)lumazine => Riboflavin. 2 6,7-Dimethyl-8-(D-ribityl)lumazine <=> Riboflavin + 5-Amino-6-(1-D-ribitylamino)uracil (R00066, EC 2.5.1.9). Catalysed by riboflavin synthase: QC632_06550.
8) Riboflavin => FMN. ATP + Riboflavin <=> ADP + FMN (R00549, EC 2.7.1.26). Catalysed by riboflavin kinase / FMN adenylyltransferase: ribF (QC632_00590).
9) FMN => FAD. ATP + FMN <=> Diphosphate + FAD (R00161, EC 2.7.7.2). Catalysed by riboflavin kinase / FMN adenylyltransferase: ribF.

Further reactions:
- FMN => Riboflavin. FMN + H2O <=> Riboflavin + Orthophosphate (R00548, EC 3.1.3.2). Catalysed by acid phosphatase (class A): QC632_06375.
- Reduced FMN => Dimethylbenzimidazole. Reduced FMN + Oxygen <=> Dimethylbenzimidazole + D-Erythrose 4-phosphate + H2O (R09083, EC 1.13.11.79). Catalysed by 5,6-dimethylbenzimidazole synthase: bluB (QC632_04185).
- Dimethylallyl phosphate + Reduced FMN => Prenylated FMNH2. Dimethylallyl phosphate + Reduced FMN <=> Prenylated FMNH2 + Orthophosphate (R11225, EC 2.5.1.129). Catalysed by flavin prenyltransferase: QC632_21635.
- Dimethylallyl diphosphate => Dimethylallyl phosphate. Dimethylallyl diphosphate + H2O <=> Dimethylallyl phosphate + Orthophosphate (R12896, EC 3.6.1.-). Catalysed by ADP-ribose diphosphatase: QC632_10390.
